Transport, periplasmatic in Escherichia coli MP021561 2 (part 2 of 6)
Subsystem of AGORA2 Escherichia coli MP021561 2, a genome-scale metabolic model of Escherichia coli MP021561 2, version 2.01. It holds 1159 reactions.

177. acetate transporter, periplasmatic (ACtrpp)
   Acetate [periplasm] <=> Acetate [cytosol]

178. Adenosine diffusion extracellular to periplasm (ADNtex)
   Adenosine [extracellular space] <=> Adenosine [periplasm]

179. Adenosine Transport Cnt3, periplasmatic (ADNCNT3tcpp)
   Adenosine [periplasm] + H+ [periplasm] <=> Adenosine [cytosol] + H+ [cytosol]

180. Adenosylcobalamin diffusion extracellular to periplasm (ADOCBLtex)
   Adenosylcobalamin [extracellular space] <=> Adenosylcobalamin [periplasm]

181. Adenosylcobalamin transport via ABC system, periplasmatic (ADOCBLabcpp)
   Adenosylcobalamin [periplasm] + ATP [cytosol] + H2O [cytosol] => Adenosylcobalamin [cytosol] + ADP [cytosol] + H+ [cytosol] + phosphate [cytosol]

182. Release of B12 by SIMPle Diffusion, periplasmatic (CBLTDepp)
   Adenosylcobalamin [cytosol] => Adenosylcobalamin [periplasm]

183. 2-Oxoglutarate diffusion extracellular to periplasm (AKGtex)
   2-Oxoglutarate [extracellular space] <=> 2-Oxoglutarate [periplasm]

184. 2-oxoglutarate reversible transport via symport, periplasmatic (AKGt2rpp)
   2-Oxoglutarate [periplasm] + H+ [periplasm] <=> 2-Oxoglutarate [cytosol] + H+ [cytosol]

185. L-alanyl-L-aspartate diffusion extracellular to periplasm (ALAASPtex)
   L-alanyl-L-aspartate [extracellular space] <=> L-alanyl-L-aspartate [periplasm]

186. L-alanyl-L-aspartate transport via ABC system, periplasmatic (ALAASPabcpp)
   L-alanyl-L-aspartate [periplasm] + ATP [cytosol] + H2O [cytosol] => ADP [cytosol] + L-alanyl-L-aspartate [cytosol] + H+ [cytosol] + phosphate [cytosol]

187. L-alanyl-L-glutamine diffusion extracellular to periplasm (ALAGLNtex)
   L-alanyl-L-glutamine [extracellular space] <=> L-alanyl-L-glutamine [periplasm]

188. L-alanyl-L-glutamine transport via ABC system, periplasmatic (ALAGLNabcpp)
   L-alanyl-L-glutamine [periplasm] + ATP [cytosol] + H2O [cytosol] => ADP [cytosol] + L-alanyl-L-glutamine [cytosol] + H+ [cytosol] + phosphate [cytosol]

189. L-alanyl-L-glutamate diffusion extracellular to periplasm (ALAGLUtex)
   L-alanyl-L-glutamate [extracellular space] <=> L-alanyl-L-glutamate [periplasm]

190. L-alanyl-L-glutamate transport via ABC system, periplasmatic (ALAGLUabcpp)
   L-alanyl-L-glutamate [periplasm] + ATP [cytosol] + H2O [cytosol] => ADP [cytosol] + L-alanyl-L-glutamate [cytosol] + H+ [cytosol] + phosphate [cytosol]

191. L-alanylglycine diffusion extracellular to periplasm (ALAGLYtex)
   L-alanylglycine [extracellular space] <=> L-alanylglycine [periplasm]

192. L-alanylglycine transport via ABC system, periplasmatic (ALAGLYabcpp)
   L-alanylglycine [periplasm] + ATP [cytosol] + H2O [cytosol] => ADP [cytosol] + L-alanylglycine [cytosol] + H+ [cytosol] + phosphate [cytosol]

193. L-alanyl-L-histidine diffusion extracellular to periplasm (ALAHIStex)
   L-alanyl-L-histidine [extracellular space] <=> L-alanyl-L-histidine [periplasm]

194. L-alanyl-L-histidine transport via ABC system, periplasmatic (ALAHISabcpp)
   L-alanyl-L-histidine [periplasm] + ATP [cytosol] + H2O [cytosol] => ADP [cytosol] + L-alanyl-L-histidine [cytosol] + H+ [cytosol] + phosphate [cytosol]

195. L-alanyl-L-leucine diffusion extracellular to periplasm (ALALEUtex)
   L-alanyl-L-leucine [extracellular space] <=> L-alanyl-L-leucine [periplasm]

196. L-alanyl-L-leucine transport via ABC system, periplasmatic (ALALEUabcpp)
   L-alanyl-L-leucine [periplasm] + ATP [cytosol] + H2O [cytosol] => ADP [cytosol] + L-alanyl-L-leucine [cytosol] + H+ [cytosol] + phosphate [cytosol]

197. L-alanyl-L-threonine diffusion extracellular to periplasm (ALATHRtex)
   L-alanyl-L-threonine [extracellular space] <=> L-alanyl-L-threonine [periplasm]

198. L-alanyl-L-threonine transport via ABC system, periplasmatic (ALATHRabcpp)
   L-alanyl-L-threonine [periplasm] + ATP [cytosol] + H2O [cytosol] => ADP [cytosol] + L-alanyl-L-threonine [cytosol] + H+ [cytosol] + phosphate [cytosol]

199. D-alanine diffusion extracellular to periplasm (ALA_Dtex)
   D-alanine [extracellular space] <=> D-alanine [periplasm]

200. D-Alanine Transport via Proton Symport, periplasmatic (DALAt2rpp)
   D-alanine [periplasm] + H+ [periplasm] <=> D-alanine [cytosol] + H+ [cytosol]

201. L-alanine diffusion extracellular to periplasm (ALA_Ltex)
   L-alanine [extracellular space] <=> L-alanine [periplasm]

202. Transport of Alanine via Pat4, periplasmatic (ALAPAT4tepp)
   L-alanine [periplasm] <=> L-alanine [cytosol]

203. L-alanine transport in via proton symport, periplasmatic (ALAt2pp)
   L-alanine [periplasm] + H+ [periplasm] => L-alanine [cytosol] + H+ [cytosol]

204. Allantoin diffusion extracellular to periplasm (ALLTNtex)
   Allantoin [extracellular space] <=> Allantoin [periplasm]

205. Allatoin transport in via proton symport, periplasmatic (ALLTNt2rpp)
   Allantoin [periplasm] + H+ [periplasm] <=> Allantoin [cytosol] + H+ [cytosol]

206. 4-Hydroxyalprazolam Glucuronide diffusion extracellular to periplasm (ALPZ_4OH_GLCtex)
   4-Hydroxyalprazolam Glucuronide [extracellular space] <=> 4-Hydroxyalprazolam Glucuronide [periplasm]

207. Glucuronate transport in via proton symport 4-Hydroxyalprazolam Glucuronide, periplasmatic (ALPZ_4OH_GLCt2pp)
   4-Hydroxyalprazolam Glucuronide [periplasm] + H+ [periplasm] => 4-Hydroxyalprazolam Glucuronide [cytosol] + H+ [cytosol]

208. beta-glucuronidase reaction product export 4-Hydroxyalprazolam, periplasmatic (ALPZ_4OHtepp)
   4-Hydroxyalprazolam [cytosol] => 4-Hydroxyalprazolam [periplasm]

209. 4-Hydroxyalprazolam diffusion extracellular to periplasm (ALPZ_4OHtex)
   4-Hydroxyalprazolam [extracellular space] <=> 4-Hydroxyalprazolam [periplasm]

210. Alpha-Hydroxyalprazolam Glucuronide diffusion extracellular to periplasm (ALPZ_AOH_GLCtex)
   Alpha-Hydroxyalprazolam Glucuronide [extracellular space] <=> Alpha-Hydroxyalprazolam Glucuronide [periplasm]

211. Glucuronate transport in via proton symport Alpha-Hydroxyalprazolam Glucuronide, periplasmatic (ALPZ_AOH_GLCt2pp)
   Alpha-Hydroxyalprazolam Glucuronide [periplasm] + H+ [periplasm] => Alpha-Hydroxyalprazolam Glucuronide [cytosol] + H+ [cytosol]

212. beta-glucuronidase reaction product export Alpha-Hydroxyalprazolam, periplasmatic (ALPZ_AOHtepp)
   Alpha-Hydroxyalprazolam [cytosol] => Alpha-Hydroxyalprazolam [periplasm]

213. Alpha-Hydroxyalprazolam diffusion extracellular to periplasm (ALPZ_AOHtex)
   Alpha-Hydroxyalprazolam [extracellular space] <=> Alpha-Hydroxyalprazolam [periplasm]

214. Desmethylalfentanil Glucuronide (AM14 Glucuronide) diffusion extracellular to periplasm (AM14_GLCtex)
   Desmethylalfentanil Glucuronide (AM14 Glucuronide) [extracellular space] <=> Desmethylalfentanil Glucuronide (AM14 Glucuronide) [periplasm]

215. Glucuronate transport in via proton symport Desmethylalfentanil Glucuronide (AM14 Glucuronide), periplasmatic (AM14_GLCt2pp)
   Desmethylalfentanil Glucuronide (AM14 Glucuronide) [periplasm] + H+ [periplasm] => Desmethylalfentanil Glucuronide (AM14 Glucuronide) [cytosol] + H+ [cytosol]

216. beta-glucuronidase reaction product export Desmethylalfentanil (AM14), periplasmatic (AM14tepp)
   Desmethylalfentanil (AM14) [cytosol] => Desmethylalfentanil (AM14) [periplasm]

217. Desmethylalfentanil (AM14) diffusion extracellular to periplasm (AM14tex)
   Desmethylalfentanil (AM14) [extracellular space] <=> Desmethylalfentanil (AM14) [periplasm]

218. beta-glucuronidase reaction product export AM1c (cyclosporine), periplasmatic (AM1CCStepp)
   AM1c (cyclosporine) [cytosol] => AM1c (cyclosporine) [periplasm]

219. AM1c (cyclosporine) diffusion extracellular to periplasm (AM1CCStex)
   AM1c (cyclosporine) [extracellular space] <=> AM1c (cyclosporine) [periplasm]

220. AM1c-glucuronide (cyclosporine) diffusion extracellular to periplasm (AM1CGLCtex)
   AM1c-glucuronide (cyclosporine) [extracellular space] <=> AM1c-glucuronide (cyclosporine) [periplasm]

221. Glucuronate transport in via proton symport AM1c-glucuronide (cyclosporine), periplasmatic (AM1CGLCt2pp)
   AM1c-glucuronide (cyclosporine) [periplasm] + H+ [periplasm] => AM1c-glucuronide (cyclosporine) [cytosol] + H+ [cytosol]

222. N-(4-Hydroxyphenyl)Propanamide Glucuronide (AM5 Glucuronide) diffusion extracellular to periplasm (AM5_GLCtex)
   N-(4-Hydroxyphenyl)Propanamide Glucuronide (AM5 Glucuronide) [extracellular space] <=> N-(4-Hydroxyphenyl)Propanamide Glucuronide (AM5 Glucuronide) [periplasm]

223. Glucuronate transport in via proton symport N-(4-Hydroxyphenyl)Propanamide Glucuronide (AM5 Glucuronide), periplasmatic (AM5_GLCt2pp)
   N-(4-Hydroxyphenyl)Propanamide Glucuronide (AM5 Glucuronide) [periplasm] + H+ [periplasm] => N-(4-Hydroxyphenyl)Propanamide Glucuronide (AM5 Glucuronide) [cytosol] + H+ [cytosol]

224. beta-glucuronidase reaction product export N-(4-Hydroxyphenyl)Propanamide (AM5), periplasmatic (AM5tepp)
   N-(4-Hydroxyphenyl)Propanamide (AM5) [cytosol] => N-(4-Hydroxyphenyl)Propanamide (AM5) [periplasm]

225. N-(4-Hydroxyphenyl)Propanamide (AM5) diffusion extracellular to periplasm (AM5tex)
   N-(4-Hydroxyphenyl)Propanamide (AM5) [extracellular space] <=> N-(4-Hydroxyphenyl)Propanamide (AM5) [periplasm]

226. Desmethylnoralfentanil Glucuronide (AM6 Glucuronide) diffusion extracellular to periplasm (AM6_GLCtex)
   Desmethylnoralfentanil Glucuronide (AM6 Glucuronide) [extracellular space] <=> Desmethylnoralfentanil Glucuronide (AM6 Glucuronide) [periplasm]

227. Glucuronate transport in via proton symport Desmethylnoralfentanil Glucuronide (AM6 Glucuronide), periplasmatic (AM6_GLCt2pp)
   Desmethylnoralfentanil Glucuronide (AM6 Glucuronide) [periplasm] + H+ [periplasm] => Desmethylnoralfentanil Glucuronide (AM6 Glucuronide) [cytosol] + H+ [cytosol]

228. beta-glucuronidase reaction product export Desmethylnoralfentanil (AM6), periplasmatic (AM6tepp)
   Desmethylnoralfentanil (AM6) [cytosol] => Desmethylnoralfentanil (AM6) [periplasm]

229. Desmethylnoralfentanil (AM6) diffusion extracellular to periplasm (AM6tex)
   Desmethylnoralfentanil (AM6) [extracellular space] <=> Desmethylnoralfentanil (AM6) [periplasm]

230. Carboxylamiodarone Glucuronide (M19) diffusion extracellular to periplasm (AMIO_C_GLCtex)
   Carboxylamiodarone Glucuronide (M19) [extracellular space] <=> Carboxylamiodarone Glucuronide (M19) [periplasm]

231. Glucuronate transport in via proton symport Carboxylamiodarone Glucuronide (M19), periplasmatic (AMIO_C_GLCt2pp)
   Carboxylamiodarone Glucuronide (M19) [periplasm] + H+ [periplasm] => Carboxylamiodarone Glucuronide (M19) [cytosol] + H+ [cytosol]

232. beta-glucuronidase reaction product export Carboxylamiodarone (M12), periplasmatic (AMIO_Ctepp)
   Carboxylamiodarone (M12) [cytosol] => Carboxylamiodarone (M12) [periplasm]

233. Carboxylamiodarone (M12) diffusion extracellular to periplasm (AMIO_Ctex)
   Carboxylamiodarone (M12) [extracellular space] <=> Carboxylamiodarone (M12) [periplasm]

234. Amiodarone Glucuronide (M16) diffusion extracellular to periplasm (AMIO_GLCtex)
   Amiodarone Glucuronide (M16) [extracellular space] <=> Amiodarone Glucuronide (M16) [periplasm]

235. Glucuronate transport in via proton symport Amiodarone Glucuronide (M16), periplasmatic (AMIO_GLCt2pp)
   Amiodarone Glucuronide (M16) [periplasm] + H+ [periplasm] => Amiodarone Glucuronide (M16) [cytosol] + H+ [cytosol]

236. beta-glucuronidase reaction product export Amiodarone, periplasmatic (AMIOtepp)
   Amiodarone [cytosol] => Amiodarone [periplasm]

237. Amiodarone diffusion extracellular to periplasm (AMIOtex)
   Amiodarone [extracellular space] <=> Amiodarone [periplasm]

238. Amantadine M6 Glucuronide diffusion extracellular to periplasm (AMNTD_M6_GLCtex)
   Amantadine M6 Glucuronide [extracellular space] <=> Amantadine M6 Glucuronide [periplasm]

239. Glucuronate transport in via proton symport Amantadine M6 Glucuronide, periplasmatic (AMNTD_M6_GLCt2pp)
   Amantadine M6 Glucuronide [periplasm] + H+ [periplasm] => Amantadine M6 Glucuronide [cytosol] + H+ [cytosol]

240. beta-glucuronidase reaction product export Oxidation Product Of M3 M6, periplasmatic (AMNTD_M6tepp)
   Oxidation Product Of M3 M6 [cytosol] => Oxidation Product Of M3 M6 [periplasm]

241. Oxidation Product Of M3 M6 diffusion extracellular to periplasm (AMNTD_M6tex)
   Oxidation Product Of M3 M6 [extracellular space] <=> Oxidation Product Of M3 M6 [periplasm]

242. 4-Aminobenzoylglycine Glucuronide diffusion extracellular to periplasm (AMN_B_GLY_GLCtex)
   4-Aminobenzoylglycine Glucuronide [extracellular space] <=> 4-Aminobenzoylglycine Glucuronide [periplasm]

243. Glucuronate transport in via proton symport 4-Aminobenzoylglycine Glucuronide, periplasmatic (AMN_B_GLY_GLCt2pp)
   4-Aminobenzoylglycine Glucuronide [periplasm] + H+ [periplasm] => 4-Aminobenzoylglycine Glucuronide [cytosol] + H+ [cytosol]

244. beta-glucuronidase reaction product export 4-Aminobenzoylglycine, periplasmatic (AMN_B_GLYtepp)
   4-Aminobenzoylglycine [cytosol] => 4-Aminobenzoylglycine [periplasm]

245. 4-Aminobenzoylglycine diffusion extracellular to periplasm (AMN_B_GLYtex)
   4-Aminobenzoylglycine [extracellular space] <=> 4-Aminobenzoylglycine [periplasm]

246. 7-Amino Nitrozepam diffusion extracellular to periplasm (ANZPtex)
   7-Amino Nitrozepam [extracellular space] <=> 7-Amino Nitrozepam [periplasm]

247. L-arabinose diffusion extracellular to periplasm (ARAB_Ltex)
   L-arabinose [extracellular space] <=> L-arabinose [periplasm]

248. L-arabinose transport via ABC system, periplasmatic (ARBabcpp), EC 3.6.3.17
   L-arabinose [periplasm] + ATP [cytosol] + H2O [cytosol] => ADP [cytosol] + L-arabinose [cytosol] + H+ [cytosol] + phosphate [cytosol]

249. L-arabinose transport via proton symport, periplasmatic (ARBt2rpp)
   L-arabinose [periplasm] + H+ [periplasm] <=> L-arabinose [cytosol] + H+ [cytosol]

250. Arbutin diffusion extracellular to periplasm (ARBTtex)
   Arbutin [extracellular space] <=> Arbutin [periplasm]

251. arbutin transport via PEP:Pyr PTS, periplasmatic (ARBTptspp)
   Arbutin [periplasm] + Phosphoenolpyruvate [cytosol] => Arbutin 6-phosphate [cytosol] + Pyruvate [cytosol]

252. L-arginine diffusion extracellular to periplasm (ARG_Ltex)
   L-arginine [extracellular space] <=> L-arginine [periplasm]

253. Y+Lat2 Utilized Transport, periplasmatic (r1667pp)
   L-arginine [periplasm] + Ornithine [cytosol] <=> L-arginine [cytosol] + Ornithine [periplasm]

254. ornithine transport via ABC system, periplasmatic (ORNabcpp), EC 3.6.3.21
   ATP [cytosol] + H2O [cytosol] + Ornithine [periplasm] => ADP [cytosol] + H+ [cytosol] + Ornithine [cytosol] + phosphate [cytosol]

255. putrescine/ornithine antiporter, periplasmatic (PTRCORNt7pp)
   Ornithine [cytosol] + Putrescine [periplasm] <=> Ornithine [periplasm] + Putrescine [cytosol]

256. Ornithine diffusion extracellular to periplasm (ORNtex)
   Ornithine [extracellular space] <=> Ornithine [periplasm]

257. putrescine excretion (cytosol to extracellular), periplasmatic (PTRCtex2pp)
   Putrescine [cytosol] => Putrescine [periplasm]

258. Putrescine-ABC transport, periplasmatic (PTRCabcpp), EC 3.6.3.31
   ATP [cytosol] + H2O [cytosol] + Putrescine [periplasm] => ADP [cytosol] + H+ [cytosol] + phosphate [cytosol] + Putrescine [cytosol]

259. putrescine transport in via proton symport, periplasmatic (PTRCt2pp)
   H+ [periplasm] + Putrescine [periplasm] => H+ [cytosol] + Putrescine [cytosol]

260. Putrescine diffusion extracellular to periplasm (PTRCtex)
   Putrescine [extracellular space] <=> Putrescine [periplasm]

261. L-asparagine diffusion extracellular to periplasm (ASN_Ltex)
   L-asparagine [extracellular space] <=> L-asparagine [periplasm]

262. L-asparagine reversible transport via proton symport, periplasmatic (ASNt2rpp)
   L-asparagine [periplasm] + H+ [periplasm] <=> L-asparagine [cytosol] + H+ [cytosol]

263. arsenite diffusion extracellular to periplasm (ASO3tex)
   arsenite [extracellular space] <=> arsenite [periplasm]

264. arsenite transport via diffusion, periplasmatic (ASO3tpp)
   arsenite [periplasm] <=> arsenite [cytosol]

265. arsenate diffusion extracellular to periplasm (ASO4tex)
   arsenate [extracellular space] <=> arsenate [periplasm]

266. Arsenate transport via permease, periplasmatic (ASO4tpp)
   arsenate [periplasm] <=> arsenate [cytosol]

267. L-aspartate diffusion extracellular to periplasm (ASP_Ltex)
   L-aspartate [extracellular space] <=> L-aspartate [periplasm]

268. L-aspartate transport via ABC system, periplasmatic (ASPabcpp), EC 3.6.3.21
   L-aspartate [periplasm] + ATP [cytosol] + H2O [cytosol] => ADP [cytosol] + L-aspartate [cytosol] + H+ [cytosol] + phosphate [cytosol]

269. Aspartate transport via proton symport (2 H) irreversible, periplasmatic (ASPt2_2ipp)
   L-aspartate [periplasm] + 2 H+ [periplasm] => L-aspartate [cytosol] + 2 H+ [cytosol]

270. L-asparate transport via proton symport (3 H), periplasmatic (ASPt2_3pp)
   L-aspartate [periplasm] + 3 H+ [periplasm] => L-aspartate [cytosol] + 3 H+ [cytosol]

271. beta-glucuronidase reaction product export atorvastatin-acid, periplasmatic (ATVACIDtepp)
   atorvastatin-acid [cytosol] => atorvastatin-acid [periplasm]

272. atorvastatin-acid diffusion extracellular to periplasm (ATVACIDtex)
   atorvastatin-acid [extracellular space] <=> atorvastatin-acid [periplasm]

273. atorvastatin-acyl-glucuronide / G2 diffusion extracellular to periplasm (ATVACYLGLUCtex)
   atorvastatin-acyl-glucuronide / G2 [extracellular space] <=> atorvastatin-acyl-glucuronide / G2 [periplasm]

274. Glucuronate transport in via proton symport atorvastatin-acyl-glucuronide / G2, periplasmatic (ATVACYLGLUCt2pp)
   atorvastatin-acyl-glucuronide / G2 [periplasm] + H+ [periplasm] => atorvastatin-acyl-glucuronide / G2 [cytosol] + H+ [cytosol]

275. atorvastatin-ether-glucuronide -G1 diffusion extracellular to periplasm (ATVETHGLUCtex)
   atorvastatin-ether-glucuronide -G1 [extracellular space] <=> atorvastatin-ether-glucuronide -G1 [periplasm]

276. Glucuronate transport in via proton symport atorvastatin-ether-glucuronide -G1, periplasmatic (ATVETHGLUCt2pp)
   atorvastatin-ether-glucuronide -G1 [periplasm] + H+ [periplasm] => atorvastatin-ether-glucuronide -G1 [cytosol] + H+ [cytosol]

277. atorvastatin-lactone-ether-glucuronide / G3 diffusion extracellular to periplasm (ATVLACGLUCtex)
   atorvastatin-lactone-ether-glucuronide / G3 [extracellular space] <=> atorvastatin-lactone-ether-glucuronide / G3 [periplasm]

278. Glucuronate transport in via proton symport atorvastatin-lactone-ether-glucuronide / G3, periplasmatic (ATVLACGLUCt2pp)
   atorvastatin-lactone-ether-glucuronide / G3 [periplasm] + H+ [periplasm] => atorvastatin-lactone-ether-glucuronide / G3 [cytosol] + H+ [cytosol]

279. beta-glucuronidase reaction product export atorvastatin-lactone, periplasmatic (ATVLACtepp)
   atorvastatin-lactone [cytosol] => atorvastatin-lactone [periplasm]

280. atorvastatin-lactone diffusion extracellular to periplasm (ATVLACtex)
   atorvastatin-lactone [extracellular space] <=> atorvastatin-lactone [periplasm]

281. Bis-(P-Hydroxy-Phenyl)-Pyridyl-2-Methane Glucuronide diffusion extracellular to periplasm (BHPM_GLCtex)
   Bis-(P-Hydroxy-Phenyl)-Pyridyl-2-Methane Glucuronide [extracellular space] <=> Bis-(P-Hydroxy-Phenyl)-Pyridyl-2-Methane Glucuronide [periplasm]

282. Glucuronate transport in via proton symport Bis-(P-Hydroxy-Phenyl)-Pyridyl-2-Methane Glucuronide, periplasmatic (BHPM_GLCt2pp)
   Bis-(P-Hydroxy-Phenyl)-Pyridyl-2-Methane Glucuronide [periplasm] + H+ [periplasm] => Bis-(P-Hydroxy-Phenyl)-Pyridyl-2-Methane Glucuronide [cytosol] + H+ [cytosol]

283. beta-glucuronidase reaction product export (Bis-(P-Hydroxyphenyl)-Pyridyl-2-Methane, periplasmatic (BHPMtepp)
   (Bis-(P-Hydroxyphenyl)-Pyridyl-2-Methane [cytosol] => (Bis-(P-Hydroxyphenyl)-Pyridyl-2-Methane [periplasm]

284. (Bis-(P-Hydroxyphenyl)-Pyridyl-2-Methane diffusion extracellular to periplasm (BHPMtex)
   (Bis-(P-Hydroxyphenyl)-Pyridyl-2-Methane [extracellular space] <=> (Bis-(P-Hydroxyphenyl)-Pyridyl-2-Methane [periplasm]

285. beta-glucuronidase reaction product export BILR 355, periplasmatic (BILR_355tepp)
   BILR 355 [cytosol] => BILR 355 [periplasm]

286. BILR 355 diffusion extracellular to periplasm (BILR_355tex)
   BILR 355 [extracellular space] <=> BILR 355 [periplasm]

287. BILR M10 diffusion extracellular to periplasm (BILR_M10tex)
   BILR M10 [extracellular space] <=> BILR M10 [periplasm]

288. Glucuronate transport in via proton symport BILR M10, periplasmatic (BILR_M10t2pp)
   BILR M10 [periplasm] + H+ [periplasm] => BILR M10 [cytosol] + H+ [cytosol]

289. BILR M12 diffusion extracellular to periplasm (BILR_M12tex)
   BILR M12 [extracellular space] <=> BILR M12 [periplasm]

290. Glucuronate transport in via proton symport BILR M12, periplasmatic (BILR_M12t2pp)
   BILR M12 [periplasm] + H+ [periplasm] => BILR M12 [cytosol] + H+ [cytosol]

291. beta-glucuronidase reaction product export BILR M14, periplasmatic (BILR_M14tepp)
   BILR M14 [cytosol] => BILR M14 [periplasm]

292. BILR M14 diffusion extracellular to periplasm (BILR_M14tex)
   BILR M14 [extracellular space] <=> BILR M14 [periplasm]

293. BILR M15 diffusion extracellular to periplasm (BILR_M15tex)
   BILR M15 [extracellular space] <=> BILR M15 [periplasm]

294. Glucuronate transport in via proton symport BILR M15, periplasmatic (BILR_M15t2pp)
   BILR M15 [periplasm] + H+ [periplasm] => BILR M15 [cytosol] + H+ [cytosol]

295. BILR M16 diffusion extracellular to periplasm (BILR_M16tex)
   BILR M16 [extracellular space] <=> BILR M16 [periplasm]

296. Glucuronate transport in via proton symport BILR M16, periplasmatic (BILR_M16t2pp)
   BILR M16 [periplasm] + H+ [periplasm] => BILR M16 [cytosol] + H+ [cytosol]

297. beta-glucuronidase reaction product export BILR M7, periplasmatic (BILR_M7tepp)
   BILR M7 [cytosol] => BILR M7 [periplasm]

298. BILR M7 diffusion extracellular to periplasm (BILR_M7tex)
   BILR M7 [extracellular space] <=> BILR M7 [periplasm]

299. Bosentan Glucuronide diffusion extracellular to periplasm (BSN_GLCtex)
   Bosentan Glucuronide [extracellular space] <=> Bosentan Glucuronide [periplasm]

300. Glucuronate transport in via proton symport Bosentan Glucuronide, periplasmatic (BSN_GLCt2pp)
   Bosentan Glucuronide [periplasm] + H+ [periplasm] => Bosentan Glucuronide [cytosol] + H+ [cytosol]

301. beta-glucuronidase reaction product export Bosentan, periplasmatic (BSNtepp)
   Bosentan [cytosol] => Bosentan [periplasm]

302. Bosentan diffusion extracellular to periplasm (BSNtex)
   Bosentan [extracellular space] <=> Bosentan [periplasm]

303. Biotin diffusion extracellular to periplasm (BTNtex)
   Biotin [extracellular space] <=> Biotin [periplasm]

304. Biotin uptake via permease (reversible), periplasmatic (BTNT5rpp)
   Biotin [periplasm] <=> Biotin [cytosol]

305. butanesulfonate diffusion extracellular to periplasm (BUTSO3tex)
   butanesulfonate [extracellular space] <=> butanesulfonate [periplasm]

306. butanesulfonate transport via ABC system, periplasmatic (BUTSO3abcpp)
   ATP [cytosol] + butanesulfonate [periplasm] + H2O [cytosol] => ADP [cytosol] + butanesulfonate [cytosol] + H+ [cytosol] + phosphate [cytosol]

307. butyrate diffusion extracellular to periplasm (BUTtex)
   Butyrate [extracellular space] <=> Butyrate [periplasm]

308. Butyrate Transport via Proton Symport, Reversible, periplasmatic (BUTt2rpp)
   Butyrate [periplasm] + H+ [periplasm] <=> Butyrate [cytosol] + H+ [cytosol]

309. Benzamide transport via proton symport, periplasm (BZAMt2rpp)
   Benzamide [periplasm] + H+ [periplasm] <=> Benzamide [cytosol] + H+ [cytosol]

310. Benzoic Acid Glucuronide diffusion extracellular to periplasm (BZ_GLCtex)
   Benzoic Acid Glucuronide [extracellular space] <=> Benzoic Acid Glucuronide [periplasm]

311. Glucuronate transport in via proton symport Benzoic Acid Glucuronide, periplasmatic (BZ_GLCt2pp)
   Benzoic Acid Glucuronide [periplasm] + H+ [periplasm] => Benzoic Acid Glucuronide [cytosol] + H+ [cytosol]

312. beta-glucuronidase reaction product export Benzoate, periplasmatic (BZtepp)
   benzoate [cytosol] => benzoate [periplasm]

313. benzoate diffusion extracellular to periplasm (BZtex)
   benzoate [extracellular space] <=> benzoate [periplasm]

314. chenodeoxycholate diffusion extracellular to periplasm (C02528tex)
   chenodeoxycholate [extracellular space] <=> chenodeoxycholate [periplasm]

315. Bile acid transport, chenodeoxycholate, periplasmatic (BIACt2pp)
   chenodeoxycholate [periplasm] + H+ [periplasm] <=> chenodeoxycholate [cytosol] + H+ [cytosol]

316. calcium(2+) diffusion extracellular to periplasm (CA2tex), EC 3.6.3.8
   calcium(2+) [extracellular space] <=> calcium(2+) [periplasm]

317. Calcium transport via proton antiport, irreversible, periplasmatic (CAt4ipp)
   calcium(2+) [periplasm] + H+ [cytosol] => calcium(2+) [cytosol] + H+ [periplasm]

318. S-carboxy ibuprofen glucuronide diffusion extracellular to periplasm (CARIBUPGLU_Stex)
   S-carboxy ibuprofen glucuronide [extracellular space] <=> S-carboxy ibuprofen glucuronide [periplasm]

319. Glucuronate transport in via proton symport (in),S-carboxy ibuprofen glucuronide, periplasmatic (CARIBUPGLU_St2pp)
   S-carboxy ibuprofen glucuronide [periplasm] + H+ [periplasm] => S-carboxy ibuprofen glucuronide [cytosol] + H+ [cytosol]

320. beta-glucuronidase reaction product export,S-carboxy ibuprofen, periplasmatic (CARIBUP_Stepp)
   S-carboxy ibuprofen [cytosol] => S-carboxy ibuprofen [periplasm]

321. S-carboxy ibuprofen diffusion extracellular to periplasm (CARIBUP_Stex)
   S-carboxy ibuprofen [extracellular space] <=> S-carboxy ibuprofen [periplasm]

322. Cob(I)alamin diffusion extracellular to periplasm (CBL1tex)
   Cob(I)alamin [extracellular space] <=> Cob(I)alamin [periplasm]

323. Cob(1)alamin transport via ABC system, periplasmatic (CBL1abcpp), EC 3.6.3.33
   ATP [cytosol] + Cob(I)alamin [periplasm] + H2O [cytosol] => ADP [cytosol] + Cob(I)alamin [cytosol] + H+ [cytosol] + phosphate [cytosol]

324. Cobalamin secretion, periplasmatic (CBl1tepp)
   Cob(I)alamin [cytosol] => Cob(I)alamin [periplasm]

325. Cob(II)alamin diffusion extracellular to periplasm (CBL2tex)
   Cob(II)alamin [extracellular space] <=> Cob(II)alamin [periplasm]

326. Cob(II)alamin transport via ABC system, periplasmatic (CBL2abcpp)
   ATP [cytosol] + Cob(II)alamin [periplasm] + H2O [cytosol] => ADP [cytosol] + Cob(II)alamin [cytosol] + H+ [cytosol] + phosphate [cytosol]

327. Carbamazepine Glucuronide diffusion extracellular to periplasm (CBZ_GLCtex)
   Carbamazepine Glucuronide [extracellular space] <=> Carbamazepine Glucuronide [periplasm]

328. Glucuronate transport in via proton symport Carbamazepine Glucuronide, periplasmatic (CBZ_GLCt2pp)
   Carbamazepine Glucuronide [periplasm] + H+ [periplasm] => Carbamazepine Glucuronide [cytosol] + H+ [cytosol]

329. beta-glucuronidase reaction product export Carbamazepine, periplasmatic (CBZtepp)
   Carbamazepine [cytosol] => Carbamazepine [periplasm]

330. Carbamazepine diffusion extracellular to periplasm (CBZtex)
   Carbamazepine [extracellular space] <=> Carbamazepine [periplasm]

331. cadmium transport out via ABC system, periplasmatic (CD2abc1pp)
   ATP [cytosol] + Cadmium [cytosol] + H2O [cytosol] => ADP [cytosol] + Cadmium [periplasm] + H+ [cytosol] + phosphate [cytosol]

332. Cadmium diffusion extracellular to periplasm (CD2tex)
   Cadmium [extracellular space] <=> Cadmium [periplasm]

333. CD6168 Glucuronide diffusion extracellular to periplasm (CD6168_GLCtex)
   CD6168 Glucuronide [extracellular space] <=> CD6168 Glucuronide [periplasm]

334. Glucuronate transport in via proton symport CD6168 Glucuronide, periplasmatic (CD6168_GLCt2pp)
   CD6168 Glucuronide [periplasm] + H+ [periplasm] => CD6168 Glucuronide [cytosol] + H+ [cytosol]

335. beta-glucuronidase reaction product export CD6168, periplasmatic (CD6168tepp)
   CD6168 [cytosol] => CD6168 [periplasm]

336. CD6168 diffusion extracellular to periplasm (CD6168tex)
   CD6168 [extracellular space] <=> CD6168 [periplasm]

337. L-cysteinylglycine diffusion extracellular to periplasm (CGLYtex)
   L-cysteinylglycine [extracellular space] <=> L-cysteinylglycine [periplasm]

338. L-cysteinylglycine transport via ABC system, periplasmatic (CGLYabcpp)
   ATP [cytosol] + L-cysteinylglycine [periplasm] + H2O [cytosol] => ADP [cytosol] + L-cysteinylglycine [cytosol] + H+ [cytosol] + phosphate [cytosol]

339. Chloramphenicol 3-Glucuronide diffusion extracellular to periplasm (CHLPHNCL_GLCtex)
   Chloramphenicol 3-Glucuronide [extracellular space] <=> Chloramphenicol 3-Glucuronide [periplasm]

340. Glucuronate transport in via proton symport Chloramphenicol 3-Glucuronide, periplasmatic (CHLPHNCL_GLCt2pp)
   Chloramphenicol 3-Glucuronide [periplasm] + H+ [periplasm] => Chloramphenicol 3-Glucuronide [cytosol] + H+ [cytosol]

341. beta-glucuronidase reaction product export Chloramphenicol, periplasmatic (CHLPHNCLtepp)
   Chloramphenicol [cytosol] => Chloramphenicol [periplasm]

342. Chloramphenicol diffusion extracellular to periplasm (CHLPHNCLtex)
   Chloramphenicol [extracellular space] <=> Chloramphenicol [periplasm]

343. Cholate diffusion extracellular to periplasm (CHOLATEtex)
   Cholate [extracellular space] <=> Cholate [periplasm]

344. Bile acid transport, cholate, periplasmatic (BIACt1pp)
   Cholate [periplasm] + H+ [periplasm] <=> Cholate [cytosol] + H+ [cytosol]

345. Choline diffusion extracellular to periplasm (CHOLtex)
   Choline [extracellular space] <=> Choline [periplasm]

346. choline transport via proton symport, reversible, periplasmatic (CHLt2rpp)
   Choline [periplasm] + H+ [periplasm] <=> Choline [cytosol] + H+ [cytosol]

347. Citrate diffusion extracellular to periplasm (CITtex)
   Citrate [extracellular space] <=> Citrate [periplasm]

348. Citrate transport via succinate antiport, periplasmatic (CITt7pp)
   Citrate [periplasm] + Succinate [cytosol] <=> Citrate [cytosol] + Succinate [periplasm]

349. succinate transport via proton symport (2 H), periplasmatic (SUCCt2_2pp)
   2 H+ [periplasm] + Succinate [periplasm] => 2 H+ [cytosol] + Succinate [cytosol]

350. Succinate transport via diffusion, periplasmatic (SUCCtpp)
   Succinate [cytosol] <=> Succinate [periplasm]

351. Succintate transport via proton symport (3 H), periplasmatic (SUCCt2_3pp)
   3 H+ [periplasm] + Succinate [periplasm] => 3 H+ [cytosol] + Succinate [cytosol]

352. Succinate diffusion extracellular to periplasm (SUCCtex)
   Succinate [extracellular space] <=> Succinate [periplasm]

353. Carboxycelecoxib Glucuronide diffusion extracellular to periplasm (CLCXB_C_GLCtex)
   Carboxycelecoxib Glucuronide [extracellular space] <=> Carboxycelecoxib Glucuronide [periplasm]

354. Glucuronate transport in via proton symport Carboxycelecoxib Glucuronide, periplasmatic (CLCXB_C_GLCt2pp)
   Carboxycelecoxib Glucuronide [periplasm] + H+ [periplasm] => Carboxycelecoxib Glucuronide [cytosol] + H+ [cytosol]

355. beta-glucuronidase reaction product export Carboxycelecoxib, periplasmatic (CLCXB_Ctepp)
   Carboxycelecoxib [cytosol] => Carboxycelecoxib [periplasm]

356. Carboxycelecoxib diffusion extracellular to periplasm (CLCXB_Ctex)
   Carboxycelecoxib [extracellular space] <=> Carboxycelecoxib [periplasm]

357. Celecoxib Glucuronide diffusion extracellular to periplasm (CLCXB_GLCtex)
   Celecoxib Glucuronide [extracellular space] <=> Celecoxib Glucuronide [periplasm]

358. Glucuronate transport in via proton symport Celecoxib Glucuronide, periplasmatic (CLCXB_GLCt2pp)
   Celecoxib Glucuronide [periplasm] + H+ [periplasm] => Celecoxib Glucuronide [cytosol] + H+ [cytosol]

359. beta-glucuronidase reaction product export Celecoxib, periplasmatic (CLCXBtepp)
   Celecoxib [cytosol] => Celecoxib [periplasm]

360. Celecoxib diffusion extracellular to periplasm (CLCXBtex)
   Celecoxib [extracellular space] <=> Celecoxib [periplasm]

361. beta-glucuronidase reaction product export Clopidogrel Carboxylic Acid, periplasmatic (CLOBI_Ctepp)
   Clopidogrel Carboxylic Acid [cytosol] => Clopidogrel Carboxylic Acid [periplasm]

362. Clopidogrel Carboxylic Acid diffusion extracellular to periplasm (CLOBI_Ctex)
   Clopidogrel Carboxylic Acid [extracellular space] <=> Clopidogrel Carboxylic Acid [periplasm]

363. Clopidogrel Acyl-Beta-D-Glucuronide diffusion extracellular to periplasm (CLOBI_GLCtex)
   Clopidogrel Acyl-Beta-D-Glucuronide [extracellular space] <=> Clopidogrel Acyl-Beta-D-Glucuronide [periplasm]

364. Glucuronate transport in via proton symport Clopidogrel Acyl-Beta-D-Glucuronide, periplasmatic (CLOBI_GLCt2pp)
   Clopidogrel Acyl-Beta-D-Glucuronide [periplasm] + H+ [periplasm] => Clopidogrel Acyl-Beta-D-Glucuronide [cytosol] + H+ [cytosol]

365. Chloride diffusion extracellular to periplasm (CLtex)
   Chloride [extracellular space] <=> Chloride [periplasm]

366. Major Facilitator(MFS) TCDB:2.A.1.14.6, periplasmatic (r2137pp)
   Chloride [periplasm] <=> Chloride [cytosol]

367. carbon dioxide diffusion extracellular to periplasm (CO2tex)
   CO2 [extracellular space] <=> CO2 [periplasm]

368. CO2 Transporter via Diffusion, periplasmatic (CO2tpp)
   CO2 [periplasm] <=> CO2 [cytosol]

369. Co2+ diffusion extracellular to periplasm (COBALT2tex)
   Co2+ [extracellular space] <=> Co2+ [periplasm]

370. cobalt transport in/out via permease (no H+), periplasmatic (COBALTt5pp)
   Co2+ [cytosol] <=> Co2+ [periplasm]

371. L-Carnitine diffusion extracellular to periplasm (CRNtex)
   L-Carnitine [extracellular space] <=> L-Carnitine [periplasm]

372. Carnitine/butyrobetaine antiporter, periplasmatic (CRNt7pp)
   L-Carnitine [periplasm] + gamma-butyrobetaine [cytosol] <=> L-Carnitine [cytosol] + gamma-butyrobetaine [periplasm]

373. gamma-butyrobetaine diffusion extracellular to periplasm (GBBTNtex)
   gamma-butyrobetaine [extracellular space] <=> gamma-butyrobetaine [periplasm]

374. beta-glucuronidase reaction product export cerivastatin-M1, periplasmatic (CRVSM1tepp)
   cerivastatin-M1 [cytosol] => cerivastatin-M1 [periplasm]

375. cerivastatin-M1 diffusion extracellular to periplasm (CRVSM1tex)
   cerivastatin-M1 [extracellular space] <=> cerivastatin-M1 [periplasm]

376. beta-glucuronidase reaction product export cerivastatin-M23, periplasmatic (CRVSM23tepp)
   cerivastatin-M23 [cytosol] => cerivastatin-M23 [periplasm]